KBase model GCF_000026325.1, a genome-scale metabolic model of Escherichia coli UMN026: subsystems with one or two reactions
The model file names no subsystems; reactions are grouped by the subsystem or pathway that their identifiers have in BiGG, VMH, KEGG or MetaCyc, so a group may be only a fragment of its pathway.

Biosynthesis of siderophore group nonribosomal peptides
- H2O + Isochorismate -> Pyruvate + 2,3-Dihydroxy-2,3-dihydrobenzoate in the cytosol. Isochorismate pyruvate-hydrolase (EC 3.3.2.1), encoded by ECUMN_0689.
- NAD + 2,3-Dihydroxy-2,3-dihydrobenzoate -> NADH + H+ + 2,3-Dihydroxybenzoate in the cytosol. 2,3-dihydro-2,3-dihydroxybenzoate:NAD+ oxidoreductase (EC 1.3.1.28), encoded by ECUMN_0690.

Cysteine Metabolism
- H2O + ATP + GTP + Sulfate <-> Phosphate + PPi + GDP + H+ + APS in the cytosol. Sulfate adenyltransferase, encoded by ECUMN_3075 and ECUMN_3076.
- H2S2O3 + O-Acetyl-L-serine + trdrd -> Acetate + H+ + Sulfite + L-Cysteine + trdox in the cytosol. O3-acetyl-L-serine:thiosulfate 2-amino-2-carboxyethyltransferase (reducing, L-cysteine-forming) (EC 2.5.1.47, 2.5.1.49), encoded by ECUMN_2736.

S-adenosyl-L-methionine cycle I
- S-Ribosylhomocysteine -> Homocysteine + 4-5-dihydroxy-2-3-pentanedione in the cytosol. S-ribosylhomocysteine lyase (EC 4.4.1.21), encoded by ECUMN_3012.

glycerol-3-phosphate to cytochrome bo oxidase electron transfer
- Glycerol-3-phosphate + Ubiquinone-8 -> Glycerone-phosphate + Ubiquinol-8 in the cytosol. sn-glycerol 3-phosphate:ubiquinone-8 oxidoreductase (EC 1.1.5.3, 1.1.99.5), encoded by ECUMN_3884 or (ECUMN_2581 and ECUMN_2582).
- Glycerol-3-phosphate + 2-Demethylmenaquinone 8 -> Glycerone-phosphate + 2-Demethylmenaquinol 8 in the cytosol. anaerobic glycerol-3-phosphate dehydrogenase (EC 1.1.5.3, 1.1.99.5), encoded by ECUMN_3884 or (ECUMN_2581 and ECUMN_2582).

superpathway of (Kdo)2-lipid A biosynthesis
- D-Arabinose5-phosphate <-> D-Ribulose5-phosphate in the cytosol. D-arabinose-5-phosphate aldose-ketose-isomerase (EC 5.3.1.13), encoded by ECUMN_3677 and ECUMN_3419.

(aminomethyl)phosphonate degradation
- H2O + PPi -> 2 Phosphate + H+ in the cytosol. diphosphate phosphohydrolase (EC 3.6.1.1), encoded by ECUMN_4759.

Lipid A-core biosynthesis (E. coli K-12)
- 3 H+ + kdo2-lipid a + ADP-L-glycero-D-manno-heptose <-> ADP + heptosyl-kdo2-lipidA in the cytosol. heptosyltransferase I (LPS core synthesis) (EC 2.4.-.-), encoded by ECUMN_4138.
- ADP-L-glycero-D-manno-heptose + heptosyl-kdo2-lipidA <-> ADP + heptosyl-heptosyl-kdo2-lipidA in the cytosol. heptosyltransferase II (LPS core synthesis) (EC 2.-.-.-), encoded by ECUMN_4137.

spermine and spermidine degradation I
- Acetyl-CoA + Spermidine -> CoA + H+ + N1-Acetylspermidine in the cytosol. Spermidine acetyltransferase (EC 2.3.1.57), encoded by ECUMN_1869.

Inositol phosphate metabolism
- H2O + Inositol 1-phosphate -> Phosphate + L-Inositol in the cytosol. 1D-myo-Inositol 1-phosphate phosphohydrolase (EC 3.1.3.25), encoded by ECUMN_2853.
- H2O + Inositol 4-phosphate -> Phosphate + L-Inositol in the cytosol. 1D-myo-Inositol 4-phosphate phosphohydrolase (EC 3.1.3.25), encoded by ECUMN_2853.

Purine and Pyrimidine Biosynthesis
- S-Dihydroorotate + Menaquinone 8 -> Orotate + Menaquinol 8 in the cytosol. dihydroorotic acid (menaquinone-8) (EC 1.3.3.1), encoded by ECUMN_1134.

Naphthalene degradation
- Succinyl-CoA + Naphthyl-2-methyl-succinic acid <-> Succinate + Naphthyl-2-methyl-succinyl-CoA in the cytosol. rxn04713 (EC 2.8.3.-), encoded by ECUMN_2560 and ECUMN_1983 and ECUMN_2559.

Cyanoamino acid metabolism
- L-Glutamate + L-3-Cyanoalanine <-> H2O + gamma-Glutamyl-beta-cyanoalanine in the cytosol. (5-Glutamyl)-peptide:amino-acid 5-glutamyltransferase (EC 2.3.2.2), encoded by ECUMN_3909.

glycerol degradation I
- Glycerol [cytosol] <-> Glycerol [extracellular space]. glycerol transport in/out via diffusion reversible, encoded by ECUMN_4455.

Butirosin and neomycin biosynthesis
- NADH + FMN + 2 H+ -> NAD + FMNH2 in the cytosol. FMNH2:NAD+ oxidoreductase (EC 1.5.1.-, 1.5.1.29, 1.5.1.39), encoded by ECUMN_1133.

Teichoic acid biosynthesis
- Isopentenyldiphosphate + all-trans-Hexaprenyl diphosphate -> PPi + H+ + all-trans-Heptaprenyl diphosphate in the cytosol. trans-hexaprenyltranstransferase (EC 2.5.1.-, 2.5.1.30), encoded by ECUMN_3667.

superpathway of phospholipid biosynthesis I (bacteria)
- Glycerol-3-phosphate + strcoa -> CoA + 1-octadecanoyl-sn-glycerol 3-phosphate in the cytosol. acyl-CoA:sn-glycerol-3-phosphate 1-O-acyltransferase (EC 2.3.1.15), encoded by ECUMN_4575 or (ECUMN_1265 and ECUMN_3542).

Carbon fixation in photosynthetic organisms
- Sedoheptulose 1,7-bisphosphate <-> Glycerone-phosphate + D-Erythrose4-phosphate in the cytosol. Sedoheptulose 1,7-bisphosphate D-glyceraldehyde-3-phosphate-lyase (EC 4.1.2.-, 4.1.2.13), encoded by ECUMN_3270 or ECUMN_2429.
- D-fructose-6-phosphate + Glyceraldehyde3-phosphate <-> D-Xylulose5-phosphate + D-Erythrose4-phosphate in the cytosol. D-Fructose 6-phosphate:D-glyceraldehyde-3-phosphate glycolaldehyde transferase (EC 2.2.1.1), encoded by ECUMN_3285 and ECUMN_2777.

Peptidoglycan Metabolism
- ATP + NH3 + Undecaprenyl-diphospho-N-acetylmuramoyl-(N-acetylglucosamine)-L-alanyl-D-glutamyl-L-lysyl-D-alanyl-D-alanine -> ADP + Phosphate + H+ + Undecaprenyl-diphospho-N-acetylmuramoyl-(N-acetylglucosamine)-L-alanyl-D-glutaminyl-L-lysyl-D-alanyl-D-alanine in the cytosol. Undecaprenyl-diphospho-N-acetylmuramoyl-(N-acetylglucosamine)- (EC 6.3.1.2), encoded by ECUMN_4393.

Aminobenzoate degradation
- H2O + Benzamide -> NH3 + Benzoate in the cytosol. Acylamide aminohydrolase (EC 3.5.1.4), encoded by ECUMN_0240.
- H2O + 4-Nitrophenyl phosphate -> Phosphate + PNP in the cytosol. 4-Nitrophenyl phosphate phosphohydrolase (EC 3.1.3.1, 3.1.3.2, 3.1.3.41), encoded by ECUMN_0421.

Transport, periplasmatic
- H+ [extracellular space] + Uridine [extracellular space] <-> H+ [cytosol] + Uridine [cytosol]. Uridine permease, encoded by ECUMN_3319.

Lipoic acid metabolism
- ATP + Lipoate <-> PPi + Lipoyl-AMP in the cytosol. ATP:lipoate adenylyltransferase (EC 2.7.7.63), encoded by ECUMN_5010 and ECUMN_5011.

superoxide radicals degradation
- 2 H+ + 2 O2- -> O2 + H2O2 in the cytosol. Superoxide:superoxide oxidoreductase (EC 1.15.1.1), encoded by ECUMN_4437 or ECUMN_1946 or ECUMN_1937.

TCA cycle VII (acetate-producers)
- L-Malate + Ubiquinone-8 -> Oxaloacetate + Ubiquinol-8 in the cytosol. FAD-dependent malate dehydrogenase (EC 1.1.5.4, 1.1.99.16), encoded by ECUMN_2546.

glucose and glucose-1-phosphate degradation
- H2O + Glucose-1-phosphate -> Phosphate + D-Glucose in the cytosol. D-Glucose-1-phosphate phosphohydrolase (EC 3.1.3.10), encoded by p1ECUMN_0035 and ECUMN_1184 and p1ECUMN_0034.

Polyketide sugar unit biosynthesis
- 2-Oxoglutarate + dTDP-4-amino-4,6-dideoxy-D-glucose <-> L-Glutamate + dTDP-4-oxo-6-deoxy-D-glucose in the cytosol. dTDP-4-amino-4,6-dideoxy-D-glucose:2-oxoglutarate aminotransferase (EC 2.6.1.33), encoded by ECUMN_4316.

Oxidoreduction of electron transfer metabolites
- NADH [cytosol] + 4.5 H+ [cytosol] + Ubiquinone-8 [cytosol] <-> NAD [cytosol] + 3.5 H+ [extracellular space] + Ubiquinol-8 [cytosol]. NADH dehydrogenase (ubiquinone-8 & 3.5 protons) (EC 1.6.5.3), encoded by ECUMN_2616 and ECUMN_2618 and ECUMN_2615 and ECUMN_2626 and ECUMN_2620 and ECUMN_2622 and ECUMN_2621 and ECUMN_2624 and ECUMN_2625 and ECUMN_2623 and ECUMN_2619 and ECUMN_2627 and ECUMN_2617.

rubber biosynthesis
- Isopentenyldiphosphate + Farnesyldiphosphate -> PPi + H+ + trans,trans,cis-Geranylgeranyl diphosphate in the cytosol. Farnesyl diphosphate:Isopentenyl diphosphate farnesyl cistransferase (EC 2.5.1.-), encoded by ECUMN_0171.

Tryptophan metabolism
- H2O + L-Tryptophan -> NH3 + Pyruvate + indol in the cytosol. L-tryptophan indole-lyase (deaminating; pyruvate-forming) (EC 4.1.99.1), encoded by ECUMN_4239.
- H2O + Indole-3-acetamide -> NH3 + Indoleacetate in the cytosol. Indole-3-acetamide amidohydrolase (EC 3.5.1.4), encoded by ECUMN_0240.

Alanine and Aspartate Metabolism
- H2O + FAD + H+ + D-Alanine <-> NH3 + Pyruvate + FADH2 in the cytosol. D-Amino acid dehydrogenase (EC 1.4.99.1), encoded by ECUMN_1478.

glycerol degradation V
- Phosphoenolpyruvate + Glycerone <-> Pyruvate + Glycerone-phosphate in the cytosol. Phosphoenolpyruvate:glycerone phosphotransferase (EC 2.7.1.121), encoded by ECUMN_1494 or ECUMN_1494 or ECUMN_1494 or ECUMN_1495 or ECUMN_1494 or ECUMN_1496.

heterolactic fermentation
- NAD + 6-Phospho-D-gluconate <-> NADH + CO2 + D-Ribulose5-phosphate in the cytosol. rxn11040 (EC 1.1.1.343, 1.1.1.44), encoded by ECUMN_2371.

ATP biosynthesis
- ADP [cytosol] + Phosphate [cytosol] + 4 H+ [extracellular space] <-> H2O [cytosol] + ATP [cytosol] + 3 H+ [cytosol]. F(1)-ATPase (EC 3.6.3.14, 7.1.2.2), encoded by ECUMN_4262 and ECUMN_4261 and ECUMN_4265 and ECUMN_4269 and ECUMN_4264 and ECUMN_4263.

Carbohydrates and related molecules
- H2O + Salicin-6P -> D-glucose-6-phosphate + Saligenin in the cytosol. 6-phospho-beta-glucosidase, encoded by ECUMN_3243.
- H+ + Tartrate -> CO2 + Glycerate in the cytosol. (R,R)-tartrate carboxy-lyase (D-glycerate-forming) (EC 4.1.1.73), encoded by ECUMN_2090.

adenosylcobalamin biosynthesis II (aerobic)
- S-Adenosyl-L-methionine + UroporphyrinogenIII <-> S-Adenosyl-homocysteine + H+ + Precorrin 1 in the cytosol. S-adenosyl-L-methionine:uroporphyrinogen-III C-methyltransferase (EC 2.1.1.107), encoded by ECUMN_3831.
- S-Adenosyl-L-methionine + Precorrin 1 <-> S-Adenosyl-homocysteine + Precorrin 2 in the cytosol. S-adenosyl-L-methionine:precorrin-1 C-methyltransferase (EC 2.1.1.107), encoded by ECUMN_3831.

D-Alanine metabolism
- L-Alanine <-> D-Alanine in the cytosol. alanine racemase (EC 5.1.1.1), encoded by ECUMN_4587 and ECUMN_1479.
- ATP + 2 D-Alanine -> ADP + Phosphate + H+ + Ala-Ala in the cytosol. D-AlanineD-Alanine ligase (ADP-forming) (EC 6.3.2.4), no gene assigned.

superpathway of methylglyoxal degradation
- D-Lactate + Ubiquinone-8 -> Pyruvate + Ubiquinol-8 in the cytosol. D-lactate dehydrogenase (EC 1.1.-.-, 1.1.2.4, 1.1.5.-), encoded by ECUMN_2467 and ECUMN_1647.

aerobic respiration I (cytochrome c)
- NADH + H+ + Ubiquinone-8 -> NAD + Ubiquinol-8 in the cytosol. dihydronicotinamide adenine dinucleotide-coenzyme Q reductase (EC 1.6.5.2, 1.6.5.3, 1.6.5.9), encoded by ECUMN_1287.
- Succinate + Ubiquinone-8 <-> Fumarate + Ubiquinol-8 in the cytosol. fumarate reductase complex (i.e. FRD, involved in anaerobic respiration, repressed in aerobic respiration) (EC 1.3.5.1, 1.3.99.1), encoded by (ECUMN_0801 and ECUMN_4690) or (ECUMN_0799 and ECUMN_4688 and ECUMN_4687 and ECUMN_0800) or (ECUMN_0801 and ECUMN_4689 and ECUMN_0802 and ECUMN_4690).

ophiobolin F biosynthesis
- Isopentenyldiphosphate + Geranylgeranyl diphosphate -> PPi + H+ + pendp in the cytosol. geranylgeranyl-diphosphate:isopentenyl-diphosphate transtransferase (EC 2.5.1.81), encoded by ECUMN_3667.

enterobacterial common antigen biosynthesis
- UDP-N-acetylglucosamine + Undecaprenylphosphate <-> UMP + Undecaprenyl diphospho N-acetyl-glucosamine in the cytosol. UDP-N-acetyl-D-glucosamine:undecaprenyl-phosphate N-acetyl-D-glucosamine phosphotransferase (EC 2.7.8.33), encoded by ECUMN_4309.

L-carnitine degradation I
- Carnitinyl-CoA <-> H2O + crotonobetainyl-CoA in the cytosol. Carnityl-CoA dehydratse (EC 4.2.1.-, 4.2.1.149), encoded by ECUMN_0038.
- Carnitine [extracellular space] + gamma-butyrobetaine [cytosol] <-> Carnitine [cytosol] + gamma-butyrobetaine [extracellular space]. Carnitine/butyrobetaine antiporter, encoded by ECUMN_0042.

Quinone Biosynthesis
- Isopentenyldiphosphate + pendp -> PPi + H+ + all-trans-Hexaprenyl diphosphate in the cytosol. PPTT (EC 2.5.1.-, 2.5.1.33), encoded by ECUMN_3667.

Selenocompound metabolism
- H2O + ATP + Selenide <-> Phosphate + AMP + 2 H+ + Selenophosphate in the cytosol. ATP:selenide, water phosphotransferase (EC 2.7.9.3), encoded by ECUMN_2051.

1,2-propanediol biosynthesis from lactate (engineered)
- NADP + 1,2-Propanediol <-> NADPH + H+ + Lactaldehyde in the cytosol. Propane-1,2-diol:NAD+ 1-oxidoreductase (EC 1.1.1.21), encoded by ECUMN_2348.

Benzoate degradation
- H+ + 4-Carboxymuconolactone -> CO2 + 3-oxoadipate-enol-lactone in the cytosol. 4-Carboxymuconolactone carboxy-lyase (EC 4.1.1.44), encoded by ECUMN_1763.

pyruvate to cytochrome bo oxidase electron transfer
- H2O + Pyruvate + Ubiquinone-8 -> CO2 + Acetate + Ubiquinol-8 in the cytosol. pyruvic (cytochrome b1) dehydrogenase (EC 1.2.2.2, 1.2.5.1), encoded by ECUMN_1066.

long-chain fatty acid activation
- ATP + CoA + ocdca -> PPi + AMP + H+ + strcoa in the cytosol. acyl-coenzyme A ligase (EC 6.2.1.3), encoded by ECUMN_2097.
- ATP + CoA + Myristic acid -> PPi + AMP + H+ + Myristoyl-CoA in the cytosol. acyl-coenzyme A ligase (EC 6.2.1.3), encoded by ECUMN_2097.

Methionine and cysteine metabolism
- Succinate + H+ + Cystathionine <-> L-Cysteine + O-Succinyl-L-homoserine in the cytosol. O-Succinyl-L-homoserine succinate-lyase (adding cysteine) (EC 2.5.1.48), encoded by ECUMN_4469.

Valine, leucine, and isoleucine metabolism
- NAD + 3-Hydroxyisobutyrate <-> NADH + H+ + 3-Oxo-2-methylpropanoate in the cytosol. 3-Hydroxy-2-methylpropanoate:NAD+ oxidoreductase (EC 1.1.1.31), encoded by ECUMN_2680 and ECUMN_4370.
- NAD + 2-Isopropylmalate -> NADH + CO2 + 4MOP in the cytosol. 3-isopropylmalate dehydrogenase, no gene assigned.

Carbon fixation pathways in prokaryotes
- Fumarate + FADH2 -> FAD + Succinate + H+ in the cytosol. Succinate:(acceptor) oxidoreductase (EC 1.3.99.1), encoded by ECUMN_0799 or ECUMN_0800 or (ECUMN_0801 and ECUMN_4689 and ECUMN_0802 and ECUMN_4690) or ECUMN_4687 or ECUMN_4688.

superpathway of cytosolic glycolysis (plants), pyruvate dehydrogenase and TCA cycle
- NAD + CoA + 2-Oxoglutarate <-> NADH + CO2 + Succinyl-CoA in the cytosol. 2-Oxoglutarate dehydrogenase complex (EC 1.2.1.M9, 1.2.4.2, 1.8.1.4), encoded by ECUMN_0803 or ECUMN_0804.

Channel-type facilitator
- H+ [extracellular space] + K+ [cytosol] <-> H+ [cytosol] + K+ [extracellular space]. potassium transport out via proton antiport (EC 2.A.37.-.-), encoded by ECUMN_4373 or ECUMN_3763.

Styrene degradation
- H2O + Acrylamide -> NH3 + Acrylate in the cytosol. AMID5 (EC 3.5.1.4), encoded by ECUMN_0240.

trehalose biosynthesis I
- UDP-glucose + D-glucose-6-phosphate <-> UDP + Trehalose 6-phosphate in the cytosol. UDPglucose:D-glucose-6-phosphate 1-alpha-D-glucosyltransferase (EC 2.4.1.15), encoded by ECUMN_2191.

Nucleotide Metabolism
- AMP + Triphosphate <-> ADP + PPi in the cytosol. adenylate kinase (Inorganic triphosphate), encoded by ECUMN_0513.

arsenic detoxification (mammals)
- Arsenite [cytosol] <-> Arsenite [extracellular space]. arsenite transporter via uniport, encoded by ECUMN_3992.

superpathway of histidine, purine, and pyrimidine biosynthesis
- S-Dihydroorotate + Ubiquinone-8 -> Orotate + Ubiquinol-8 in the cytosol. (S)-dihydroorotate:quinone oxidoreductase (EC 1.3.3.1, 1.3.5.2), encoded by ECUMN_1134.

Respiration
- NADP + H+ + Reducedferredoxin <-> NADPH + Oxidizedferredoxin in the cytosol. Ferredoxin:NADP+ oxidoreductase (EC 1.18.1.2), encoded by ECUMN_4452.

sedoheptulose bisphosphate bypass
- ATP + Sedoheptulose7-phosphate <-> ADP + H+ + Sedoheptulose 1,7-bisphosphate in the cytosol. ATP:Sedoheptulose 7-phosphate 1-phosphotransferase (EC 2.7.1.11), encoded by ECUMN_4444.

Alternate Carbon
- S-Adenosyl-L-methionine + trans-Aconitate <-> S-Adenosyl-homocysteine + (E)-3-(Methoxycarbonyl)pent-2-enedioate in the cytosol. S-adenosyl-L-methionine:(E)-prop-1-ene-1,2,3-tricarboxylate 2'-O-methyltransferase (EC 2.1.1.144), encoded by ECUMN_1787.

superpathway of purine nucleotides de novo biosynthesis II
- ATP + Formate + GAR -> ADP + Phosphate + H+ + N-Formyl-GAR in the cytosol. glycinamide ribonucleotide transformylase (EC 2.1.2.-), encoded by ECUMN_2146.

pentose phosphate pathway (oxidative branch) I
- NADP + D-glucose-6-phosphate <-> NADPH + H+ + 6-phospho-D-glucono-1-5-lactone in the cytosol. D-glucose-6-phosphate:NADP+ 1-oxidoreductase (EC 1.1.1.363, 1.1.1.49), encoded by ECUMN_2149.

beta-alanine biosynthesis II
- ATP + CoA + Propionate <-> PPi + AMP + H+ + Propionyl-CoA in the cytosol. Propanoate:CoA ligase (AMP-forming) (EC 6.2.1.1, 6.2.1.17), encoded by ECUMN_0378.

Fatty acid activation
- ATP + CoA + octadecenoate -> PPi + AMP + Octadecenoyl-CoA in the cytosol. fatty-acid--CoA ligase (octadecenoate), encoded by ECUMN_2097.

Xylene degradation
- NAD + CoA + Propanal <-> NADH + H+ + Propionyl-CoA in the cytosol. propanal:NAD+ oxidoreductase (CoA-acylating) (EC 1.2.1.-, 1.2.1.87), encoded by ECUMN_2347.

Fatty acid synthesis
- 16 NADPH + 15 H+ + Acetoacetyl-ACP + 7 Malonyl-acyl-carrierprotein- -> 8 H2O + 16 NADP + 7 CO2 + 7 ACP + Octadecanoyl-ACP in the cytosol. Fatty acid biosynthesis (n-C18:0), no gene assigned.

L-leucine degradation I
- NAD + CoA + 4MOP -> NADH + CO2 + Isovaleryl-CoA in the cytosol. 4-methyl-2-oxopentanoate:NAD+ oxidoreductase (CoA-mehtylpropanoylating) (EC 1.2.1.25), no gene assigned.

Lipids
- 12 NADPH + Acetyl-CoA + 17 H+ + 6 Malonyl-CoA -> 5 H2O + 12 NADP + 7 CoA + 6 CO2 + Myristic acid in the cytosol. b-ketoacyl synthetase (n-C14:0), no gene assigned.

L-lysine biosynthesis I
- Pyruvate + L-Aspartate4-semialdehyde -> 2 H2O + H+ + Dihydrodipicolinate in the cytosol. L-Aspartate-4-semialdehyde hydro-lyase (adding pyruvate and cyclizing) (EC 4.2.1.52), no gene assigned.